Biotin metabolism in Lysinibacillus fusiformis ZB2
Subsystem of AGORA2 Lysinibacillus fusiformis ZB2, a genome-scale metabolic model of Lysinibacillus fusiformis ZB2, version 2.01. It holds 17 reactions and 12 genes.
Reactions are grouped by the subsystem they have in other AGORA2 strains.

1. 8-amino-7-oxononanoate synthase (AOXSr), EC 2.3.1.47
   L-alanine + proton + Pimeloyl-CoA <=> 8-Amino-7-oxononanoate + Carbon dioxide + Coenzyme A  (cytoplasm)

2. adenosylmethionine-8-amino-7-oxononanoate transaminase (AMAOTr), EC 2.6.1.62
   8-Amino-7-oxononanoate + S-Adenosyl-L-methionine <=> S-Adenosyl-4-methylthio-2-oxobutanoate + 7,8-Diaminononanoate  (cytoplasm)
   Genes: 1231627.3.1280.peg or 1231627.3.200.peg or 1231627.3.2486.peg or 1231627.3.4412.peg

3. dethiobiotin synthase (DBTS), EC 6.3.3.3
   ATP + Carbon dioxide + 7,8-Diaminononanoate => ADP + Dethiobiotin + 3 proton + hydrogenphosphate  (cytoplasm)
   Genes: 1231627.3.199.peg

4. Biotin synthase (BTS4), EC 2.8.1.6
   S-Adenosyl-L-methionine + Dethiobiotin + Sulfur => Biotin + 5-Deoxyadenosine + proton + L-methionine  (cytoplasm)
   Genes: 1231627.3.202.peg

5. biotin-[acetyl-CoA-carboxylase] ligase, irreversible (BACCLi), EC 6.2.1.11, 6.3.4.9, 6.3.4.10, 6.3.4.11, 6.3.4.15
   Biotinyl-5-AMP + Diphosphate => ATP + Biotin + proton  (cytoplasm)
   Genes: g.25748.CDS.1532

6. biotin-carboxyl-carrier-protein:carbon-dioxide ligase (ADP-forming) (BTNCLi)
   Holocarboxylase (biotin covalent bound to Lys residue of apoC) + ATP + Bicarbonate => ADP + Carboxybiotin-carboxyl-carrier protein + proton + hydrogenphosphate  (cytoplasm)
   Genes: g.25748.CDS.193 and g.25748.CDS.395 and g.25748.CDS.1532 and g.25748.CDS.1532

7. Biotinidase (Biotin) (BTND1), EC 3.5.1.12
   Biocytin + Water => Biotin + L-lysine  (cytoplasm)
   Genes: g.25748.CDS.4441 or g.25748.CDS.2131

8. Malonyl-CoA methyltransferase BioC (MALCOAMT), EC 2.1.1.197
   S-Adenosyl-L-methionine + Malonyl-CoA => S-Adenosyl-L-homocysteine + Malonyl-CoA methyl ester  (cytoplasm)

9. Malonyl-CoA condensation catalyzed by FabH (MALCOACD)
   proton + Malonyl-[acyl-carrier protein] + Malonyl-CoA methyl ester => 3-ketoglutaryl-ACP methyl ester + Carbon dioxide + Coenzyme A  (cytoplasm)

10. 3-ketoacyl-ACP-reductase (FabG) (3OAACPR1)
   3-ketoglutaryl-ACP methyl ester + proton + Nicotinamide adenine dinucleotide phosphate - reduced => 3-hydroxyglutaryl-ACP methyl ester + Nicotinamide adenine dinucleotide phosphate  (cytoplasm)

11. 3-hydroxyacyl-ACP-dehydratase (FabZ) (3HACPR1)
   3-hydroxyglutaryl-ACP methyl ester => Enoylglutaryl-ACP methyl ester + Water  (cytoplasm)

12. Enoyl-ACP-reductase (FabI) (EACPR1)
   Enoylglutaryl-ACP methyl ester + proton + Nicotinamide adenine dinucleotide phosphate - reduced => Glutaryl-ACP methyl ester + Nicotinamide adenine dinucleotide phosphate  (cytoplasm)

13. Glutaryl-ACP condensation catalyzed by FabB or FabF (GACPCD)
   Glutaryl-ACP methyl ester + proton + Malonyl-[acyl-carrier protein] => 3-ketopimeloyl-ACP methyl ester + acyl carrier protein + Carbon dioxide  (cytoplasm)

14. 3-ketoacyl-ACP-reductase (FabG) (3OAACPR2)
   3-ketopimeloyl-ACP methyl ester + proton + Nicotinamide adenine dinucleotide phosphate - reduced => 3-hydroxypimeloyl-ACP methyl ester + Nicotinamide adenine dinucleotide phosphate  (cytoplasm)

15. 3-hydroxyacyl-ACP-dehydratase (FabZ) (3HACPR2)
   3-hydroxypimeloyl-ACP methyl ester => Enoylpimeloyl-ACP methyl ester + Water  (cytoplasm)

16. Enoyl-ACP-reductase (FabI) (EACPR2)
   Enoylpimeloyl-ACP methyl ester + proton + Nicotinamide adenine dinucleotide phosphate - reduced => Nicotinamide adenine dinucleotide phosphate + Pimeloyl-ACP methyl ester  (cytoplasm)

17. Cleavage of ester from pimeloyl-ACP methyl ester (BioH) (PMACPME), EC 3.1.1.85
   Water + Pimeloyl-ACP methyl ester => proton + methanol + Pimeloyl-ACP  (cytoplasm)
   Genes: 1231627.3.2114_4.peg

Genes: 1231627.3.1280.peg, 1231627.3.200.peg, 1231627.3.2486.peg, 1231627.3.4412.peg, g.25748.CDS.1532, g.25748.CDS.193, g.25748.CDS.395, g.25748.CDS.4441, g.25748.CDS.2131, 1231627.3.202.peg, 1231627.3.199.peg, 1231627.3.2114_4.peg